# Integrated stress response (ISR) signaling pathway - Streptococcus equi subsp. equi 4047
KEGG pathway seu04156
Organism: Streptococcus equi subsp. equi 4047 (Prokaryotes > Bacteria > Bacilli > Streptococcus)
Genes are placed on KEGG's reference pathway by orthology. The organism may not use every step.
Class: Cellular Processes > Cell growth and death

Genes
  tRNA-Met (SEQ__t11): tRNA-Met [K14230]
  tRNA-Met (SEQ__t12): tRNA-Met [K14230]
  tRNA-Met (SEQ__t14): tRNA-Met [K14230]
  tRNA-Met (SEQ__t25): tRNA-Met [K14230]
  SEQ_0474: chaperone protein DnaK (heat shock protein 70) [K04043]
  SEQ_0209: 60 kDa chaperonin [K04077; EC 5.6.1.7]
